Glycerophospholipid metabolism in Acinetobacter baumannii TYTH-1
Subsystem of Path2Models BMID000000142674, a genome-scale metabolic model of Acinetobacter baumannii TYTH-1. It holds 25 reactions and 17 genes.
The model assigns no subsystems; reactions are grouped by the KEGG pathway of their KEGG reaction, so a group may be only a fragment of its pathway. Arrows are two-way because the pipeline did not curate directions.

reaction | equation | compartment | EC | gene rule | PMID
MNXR58187_i: CDP-diacylglycerol:L-serine 3-phosphatidyltransferase | H(+) + CMP + 3-sn-phosphatidyl-L-serine <-> a CDP-diacylglycerol + L-serine | intracellular | 2.7.8.8 | M3Q_3448 | -
MNXR5890_i: CTP:phosphatidate cytidyltransferase | H(+) + diphosphate(3-) + a CDP-diacylglycerol <-> H(+) + a 1,2-diacylglycerol-3-phosphate + CTP(3-) | intracellular | 2.7.7.41 | M3Q_2441 | -
MNXR7806_i: acyl-CoA:1-acyl-sn-glycerol-3-phosphate 2-O-acyltransferase | a 1,2-diacylglycerol-3-phosphate + CoA <-> 1-acyl-sn-glycerol 3-phosphate + acyl-CoA | intracellular | 2.3.1.51 | M3Q_3424 | -
MNXR6027_i: acyl-CoA:sn-glycerol-3-phosphate 1-O-acyltransferase | CoA + 1-acyl-sn-glycerol 3-phosphate <-> acyl-CoA + sn-glycerol 3-phosphate(2-) | intracellular | 2.3.1.15 | M3Q_3521 | -
MNXR59313_i: Phosphatidylglycerol cholinephosphohydrolase | H2O + sn-glycerol 3-phosphate(2-) <-> H(+) + 1,2-diacyl-sn-glycerol + sn-glycerol 3-phosphate(2-) | intracellular | 3.1.4.3 | M3Q_2497 or M3Q_274 | -
MNXR1417_i: ATP:1,2-diacylglycerol 3-phosphotransferase | H(+) + a 1,2-diacylglycerol-3-phosphate + ADP <-> ATP + 1,2-diacyl-sn-glycerol | intracellular | 2.7.1.107 | M3Q_3138 | -
MNXR26277_i: Phosphatidylcholine cholinephosphohydrolase | H(+) + choline phosphate + 1,2-diacyl-sn-glycerol <-> a 1,2-diacyl-sn-glycero-3-phosphocholine + H2O | intracellular | 3.1.4.3 | M3Q_2497 or M3Q_274 | -
MNXR56256_i: Phosphatidylcholine 1-acylhydrolase | H(+) + 2-acylglycerophosphocholine + fatty acid anion <-> H(+) + a 1,2-diacyl-sn-glycero-3-phosphocholine + H2O | intracellular | 3.1.1.32 | M3Q_2377 | -
MNXR59236_i: Phosphatidylcholine 2-acylhydrolase | H(+) + fatty acid anion + 1-acylglycerophosphocholine <-> H(+) + a 1,2-diacyl-sn-glycero-3-phosphocholine + H2O | intracellular | 3.1.1.4 | M3Q_2377 | -
MNXR56065_i: Phosphatidylethanolamine ethanolaminephosphohydrolase | H2O + sn-glycero-3-phosphoethanolamine zwitterion <-> phosphoethanolamine + 1,2-diacyl-sn-glycerol | intracellular | 3.1.4.3 | M3Q_2497 or M3Q_274 | -
MNXR4097_i: 1,2-diacyl-sn-glycerol 3-phosphate phosphohydrolase | 1,2-diacyl-sn-glycerol + phosphate <-> a 1,2-diacylglycerol-3-phosphate + H2O | intracellular | 3.1.3.4, 3.1.3.81 | M3Q_3138 | -
MNXR61271_i: CTP:1,2-diacyl-sn-glycerol 3-phosphotransferase | H(+) + a 1,2-diacylglycerol-3-phosphate + CDP <-> 1,2-diacyl-sn-glycerol + CTP(3-) | intracellular | 2.7.1.174 | M3Q_3138 | -
MNXR2803_i: sn-Glycero-3-phosphoethanolamine glycerophosphohydrolase | H2O + sn-glycero-3-phosphoethanolamine zwitterion <-> H(+) + ethanolamine + sn-glycerol 3-phosphate(2-) | intracellular | 3.1.4.2, 3.1.4.46 | M3Q_3136 or M3Q_3364 | -
MNXR1921_i: ethanolamine ammonia-lyase (acetaldehyde-forming) | NH4(+) + acetaldehyde <-> ethanolamine | intracellular | 4.3.1.7 | M3Q_2552 or M3Q_2553 | -
MNXR57369_i: L-1-phosphatidylethanolamine:L-serine phosphatidyltransferase | ethanolamine + 3-sn-phosphatidyl-L-serine <-> sn-glycero-3-phosphoethanolamine zwitterion + L-serine | intracellular | 2.7.8.29 | M3Q_125 | -
MNXR56216_i: Phosphatidylethanolamine 2-acylhydrolase | H2O + sn-glycero-3-phosphoethanolamine zwitterion <-> H(+) + fatty acid anion + 1-acyl-sn-glycero-3-phosphoethanolamine | intracellular | 3.1.1.4 | M3Q_2377 | -
MNXR59587_i: Phosphatidylserine 1-acylhydrolase | H2O + 3-sn-phosphatidyl-L-serine <-> 2-acyl-sn-glycero-3-phosphoserine + fatty acid anion | intracellular | 3.1.1.32 | M3Q_2377 | -
MNXR56235_i: Phosphatidylethanolamine 1-acylhydrolase | H2O + sn-glycero-3-phosphoethanolamine zwitterion <-> H(+) + fatty acid anion + 2-acyl-sn-glycero-3-phosphoethanolamine | intracellular | 3.1.1.32 | M3Q_2377 | -
MNXR56304_i: Phsophatidyl-L-serine carboxy-lyase | H(+) + 3-sn-phosphatidyl-L-serine <-> CO(2) + sn-glycero-3-phosphoethanolamine zwitterion | intracellular | 4.1.1.65 | M3Q_125 | -
MNXR2438_i: sn-Glycerol-3-phosphate:NAD+ 2-oxidoreductase | H(+) + NADH(2-) + glycerone phosphate <-> sn-glycerol 3-phosphate(2-) + NAD(+) | intracellular | 1.1.1.261, 1.1.1.8, 1.1.1.94 | M3Q_2725 | -
MNXR2439_i: sn-Glycerol-3-phosphate:NADP+ 2-oxidoreductase | H(+) + NADPH + glycerone phosphate <-> NADP(+) + sn-glycerol 3-phosphate(2-) | intracellular | 1.1.1.261, 1.1.1.94 | M3Q_2725 | -
MNXR55514_i: sn-Glycerol-3-phosphate:(acceptor) 2-oxidoreductase | H(+) + sn-glycerol 3-phosphate(2-) + FAD <-> H(+) + FADH2 + glycerone phosphate | intracellular | 1.1.5.3, 1.1.99.5 | M3Q_3145 | -
MNXR56093_i: Phosphatidylglycerophosphate phosphohydrolase | H2O + 3-(3-sn-phosphatidyl)-sn-glycerol 1-phosphate <-> sn-glycerol 3-phosphate(2-) + phosphate | intracellular | 3.1.3.27 | M3Q_137 | -
MNXR2802_i: sn-Glycero-3-phosphocholine glycerophosphohydrolase | H2O + L-alpha-glycerophosphocholine <-> H(+) + sn-glycerol 3-phosphate(2-) + choline | intracellular | 3.1.4.2, 3.1.4.46 | M3Q_3136 or M3Q_3364 | -
MNXR1099_i: CDP-diacylglycerol:sn-glycerol-3-phosphate 3-phosphatidyltransferase | H(+) + CMP + 3-(3-sn-phosphatidyl)-sn-glycerol 1-phosphate <-> a CDP-diacylglycerol + sn-glycerol 3-phosphate(2-) | intracellular | 2.7.8.5 | M3Q_572 | -

Genes: M3Q_3448, M3Q_3424, M3Q_3521, M3Q_3138, M3Q_2497, M3Q_274, M3Q_2377, M3Q_3136, M3Q_3364, M3Q_2725, M3Q_3145, M3Q_2552, M3Q_2553, M3Q_137, M3Q_2441, M3Q_125, M3Q_572